Klebsiella_variicola_Metacyc (JunGeng/Microbiota-D3): (S)-propane-1,2-diol degradation
Organism: Klebsiella variicola
5 reactions and 12 genes.

1. propionate kinase, EC 2.7.2.15
   ATP + propanoate ⇌ ADP + propanoyl phosphate  (system)
   Genes: WP_008803940.1 or WP_022065993.1

2. phosphate propionyltransferase;phosphate propanoyltransferase, EC 2.3.1.222
   propanoyl-CoA + phosphate ⇌ CoA + propanoyl phosphate  (system)
   Genes: WP_008806307.1 or WP_012967509.1 or WP_023296997.1
   Evidence: PMID 17158662

3. propanediol dehydratase, EC 4.2.1.28
   (S)-propane-1,2-diol → 1-propanal + H2O  (system)
   Genes: WP_002915744.1 or WP_016161755.1 or WP_022065730.1

4. propanal reductase;propionaldehyde reductase, EC 1.1.1.1
   1-propanal + NADH + H+ → NAD+ + propan-1-ol  (system)
   Genes: WP_022065868.1 or WP_040968845.1 or WP_040972711.1
   Evidence: PMID 18937343

5. CoA-dependent propionaldehyde dehydrogenase;propanal dehydrogenase, EC 1.2.1.87
   CoA + 1-propanal + NAD+ ⇌ NADH + propanoyl-CoA + H+  (system)
   Genes: WP_023298165.1